Cardiolipin Biosynthesis CL(i-12:0/a-17:0/i-17:0/a-17:0)[rac] (SMP0420167)

Organism: Mus musculus
Category: Metabolite Pathway / Metabolic

Summary:
Cardiolipin (CL) is an important component of the inner mitochondrial membrane where it constitutes about 20% of the total lipid composition. It is essential for the optimal function of numerous enzymes that are involved in mitochondrial energy metabolism (Wikipedia). Cardiolipin biosynthesis occurs mainly in the mitochondria, but there also exists an alternative synthesis route for CDP-diacylglycerol that takes place in the endoplasmic reticulum. This second route may supplement this pathway. All membrane-localized enzymes are coloured dark green in the image. First, dihydroxyacetone phosphate (or glycerone phosphate) from glycolysis is used by the cytosolic enzyme glycerol-3-phosphate dehydrogenase [NAD(+)] to synthesize sn-glycerol 3-phosphate. Second, the mitochondrial outer membrane enzyme glycerol-3-phosphate acyltransferase esterifies an acyl-group to the sn-1 position of sn-glycerol 3-phosphate to form 1-acyl-sn-glycerol 3-phosphate (lysophosphatidic acid or LPA). Third, the enzyme 1-acyl-sn-glycerol-3-phosphate acyltransferase converts LPA into phosphatidic acid (PA or 1,2-diacyl-sn-glycerol 3-phosphate) by esterifying an acyl-group to the sn-2 position of the glycerol backbone. PA is then transferred to the inner mitochondrial membrane to continue cardiolipin synthesis. Fourth, magnesium-dependent phosphatidate cytidylyltransferase catalyzes the conversion of PA into CDP-diacylglycerol. Fifth, CDP-diacylglycerol--glycerol-3-phosphate 3-phosphatidyltransferase synthesizes phosphatidylglycerophosphate (PGP). Sixth, phosphatidylglycerophosphatase and protein-tyrosine phosphatase dephosphorylates PGP to form phosphatidylglycerol (PG). Last, cardiolipin synthase catalyzes the synthesis of cardiolipin by transferring a phosphatidyl group from a second CDP-diacylglycerol to PG. It requires a divalent metal cation cofactor.

References:
PMID 3027100, PMID 3755721, PMID 3015943, PMID 1721057, PMID 16682971, PMID 16141072